Cardiolipin Biosynthesis CL(i-12:0/18:0/21:0/i-22:0) (SMP0697559)

Organism: Rattus norvegicus
Category: Metabolite Pathway / Metabolic
Propagated by homology from SMP0239944

Summary
Cardiolipin (CL) is an important component of the inner mitochondrial membrane where it constitutes about 20% of the total lipid composition. It is essential for the optimal function of numerous enzymes that are involved in mitochondrial energy metabolism (Wikipedia). Cardiolipin biosynthesis occurs mainly in the mitochondria, but there also exists an alternative synthesis route for CDP-diacylglycerol that takes place in the endoplasmic reticulum. This second route may supplement this pathway. All membrane-localized enzymes are coloured dark green in the image. First, dihydroxyacetone phosphate (or glycerone phosphate) from glycolysis is used by the cytosolic enzyme glycerol-3-phosphate dehydrogenase [NAD(+)] to synthesize sn-glycerol 3-phosphate. Second, the mitochondrial outer membrane enzyme glycerol-3-phosphate acyltransferase esterifies an acyl-group to the sn-1 position of sn-glycerol 3-phosphate to form 1-acyl-sn-glycerol 3-phosphate (lysophosphatidic acid or LPA). Third, the enzyme 1-acyl-sn-glycerol-3-phosphate acyltransferase converts LPA into phosphatidic acid (PA or 1,2-diacyl-sn-glycerol 3-phosphate) by esterifying an acyl-group to the sn-2 position of the glycerol backbone. PA is then transferred to the inner mitochondrial membrane to continue cardiolipin synthesis. Fourth, magnesium-dependent phosphatidate cytidylyltransferase catalyzes the conversion of PA into CDP-diacylglycerol. Fifth, CDP-diacylglycerol--glycerol-3-phosphate 3-phosphatidyltransferase synthesizes phosphatidylglycerophosphate (PGP). Sixth, phosphatidylglycerophosphatase and protein-tyrosine phosphatase dephosphorylates PGP to form phosphatidylglycerol (PG). Last, cardiolipin synthase catalyzes the synthesis of cardiolipin by transferring a phosphatidyl group from a second CDP-diacylglycerol to PG. It requires a divalent metal cation cofactor.

References
PMID 15057822, PMID 22673903, PMID 15489334, PMID 15632090